Fatty acid elongation in Levilactobacillus spicheri
Subsystem of Lactobacillus spicheri strain LP38 (Tjmoutinho/Lactobacillus), a genome-scale metabolic model of Levilactobacillus spicheri. It holds 13 reactions and 3 genes.
The model file names no subsystems; reactions are grouped by the subsystem or pathway that their identifiers have in BiGG, VMH, KEGG or MetaCyc, so a group may be only a fragment of its pathway.

1. (S)-3-Hydroxyhexadecanoyl-CoA:NAD+ oxidoreductase (rxn03239_c), EC 1.1.1.211, 1.1.1.35
   NAD + (S)-3-Hydroxyhexadecanoyl-CoA <=> NADH + H+ + 3-Oxopalmitoyl-CoA  (cytosol)
   Genes: (216463_._3_._peg_._22 or 216463_._3_._peg_._499) or (216463_._3_._peg_._22 or 216463_._3_._peg_._499)

2. myristoyl-CoA:acetylCoA C-myristoyltransferase (rxn02804_c), EC 2.3.1.155, 2.3.1.16
   Acetyl-CoA + Myristoyl-CoA <=> CoA + 3-Oxopalmitoyl-CoA  (cytosol)
   Genes: 216463_._3_._peg_._412

3. Hexanoyl-CoA:acetyl-CoA C-acyltransferase (rxn03248_c), EC 2.3.1.16
   Acetyl-CoA + Hexanoyl-CoA <=> CoA + 3-Oxooctanoyl-CoA  (cytosol)
   Genes: 216463_._3_._peg_._412

4. (S)-Hydroxyoctanoyl-CoA:NAD+ oxidoreductase (rxn03246_c), EC 1.1.1.211, 1.1.1.35
   NAD + (S)-Hydroxyoctanoyl-CoA <=> NADH + H+ + 3-Oxooctanoyl-CoA  (cytosol)
   Genes: (216463_._3_._peg_._22 or 216463_._3_._peg_._499) or (216463_._3_._peg_._22 or 216463_._3_._peg_._499)

5. (S)-3-Hydroxytetradecanoyl-CoA:NAD+ oxidoreductase (rxn06777_c), EC 1.1.1.211, 1.1.1.35
   NAD + (S)-3-Hydroxytetradecanoyl-CoA <=> NADH + H+ + 3-Oxotetradecanoyl-CoA  (cytosol)
   Genes: (216463_._3_._peg_._22 or 216463_._3_._peg_._499) or (216463_._3_._peg_._22 or 216463_._3_._peg_._499)

6. Lauroyl-CoA:acetyl-CoA C-acyltransferase (rxn06510_c), EC 2.3.1.16
   Acetyl-CoA + Lauroyl-CoA <=> CoA + 3-Oxotetradecanoyl-CoA  (cytosol)
   Genes: 216463_._3_._peg_._412

7. (S)-Hydroxydecanoyl-CoA:NAD+ oxidoreductase (rxn03244_c), EC 1.1.1.211, 1.1.1.35
   NAD + (S)-Hydroxydecanoyl-CoA <=> NADH + H+ + 3-Oxodecanoyl-CoA  (cytosol)
   Genes: (216463_._3_._peg_._22 or 216463_._3_._peg_._499) or (216463_._3_._peg_._22 or 216463_._3_._peg_._499)

8. Octanoyl-CoA:acetyl-CoA C-acyltransferase (rxn02680_c), EC 2.3.1.16
   Acetyl-CoA + Octanoyl-CoA <=> CoA + 3-Oxodecanoyl-CoA  (cytosol)
   Genes: 216463_._3_._peg_._412

9. Decanoyl-CoA:acetyl-CoA C-acyltransferase (rxn03243_c), EC 2.3.1.16
   Acetyl-CoA + Decanoyl-CoA <=> CoA + 3-Oxododecanoyl-CoA  (cytosol)
   Genes: 216463_._3_._peg_._412

10. (S)-3-Hydroxydodecanoyl-CoA:NAD+ oxidoreductase (rxn03242_c), EC 1.1.1.211, 1.1.1.35
   NAD + (S)-3-Hydroxydodecanoyl-CoA <=> NADH + H+ + 3-Oxododecanoyl-CoA  (cytosol)
   Genes: (216463_._3_._peg_._22 or 216463_._3_._peg_._499) or (216463_._3_._peg_._22 or 216463_._3_._peg_._499)

11. (3S)-3-Hydroxyacyl-CoA:NAD+ oxidoreductase (rxn06037_c), EC 1.1.1.-, 1.1.1.211, 1.1.1.35
   NAD + (S)-3-Hydroxyacyl-CoA <=> NADH + H+ + 3-Oxoacyl-CoA  (cytosol)
   Genes: 216463_._3_._peg_._22 or 216463_._3_._peg_._499

12. (S)-Hydroxyhexanoyl-CoA:NAD+ oxidoreductase (rxn03249_c), EC 1.1.1.211, 1.1.1.35
   NAD + (S)-Hydroxyhexanoyl-CoA <=> NADH + H+ + 3-Oxohexanoyl-CoA  (cytosol)
   Genes: (216463_._3_._peg_._22 or 216463_._3_._peg_._499) or (216463_._3_._peg_._22 or 216463_._3_._peg_._499)

13. butanoyl-CoA:acetyl-CoA C-butanoyltransferase (rxn00874_c), EC 2.3.1.16, 2.3.1.9
   Acetyl-CoA + Butyryl-CoA <=> CoA + 3-Oxohexanoyl-CoA  (cytosol)
   Genes: 216463_._3_._peg_._412 or 216463_._3_._peg_._412

Genes: 216463_._3_._peg_._22, 216463_._3_._peg_._499, 216463_._3_._peg_._412